blankName (saracardoso/Metabolic_Models): Vitamin D metabolism
Organism: Homo sapiens
28 reactions and 10 genes.

1. MAR02117, EC 1.14.13.-
   H+ + NADPH + O2 + vitamin D3 → calcidiol + H2O + NADP+  (mitochondria)
   Genes: CYP2E1 or CYP27A1
   Evidence: PMID 7937829 Closed in the default model.

2. MAR02138, EC 1.14.13.126
   calcidiol + H+ + NADPH + O2 → (24R)-24,25-dihydroxycalciol + H2O + NADP+  (mitochondria)
   Genes: CYP24A1
   Evidence: PMID 12466393, 12485911

3. MAR02140, EC 1.14.13.126
   (24R)-24,25-dihydroxycalciol + H+ + NADH + O2 → calcitetrol + H2O + NAD+  (mitochondria)
   Genes: CYP24A1 Closed in the default model.

4. MAR02143, EC 1.14.13.-
   calcitetrol + H+ + NADPH + O2 → 24-oxo-1alpha,25-dihydroxyvitamin D3 + 2 H2O + NADP+  (mitochondria)
   Genes: COQ6 or CYP2E1 or CYP4V2

5. MAR02145, EC 1.14.13.-
   24-oxo-1alpha,25-dihydroxyvitamin D3 + H+ + NADPH + O2 → 24-oxo-1alpha,23,25-trihydroxyvitamin D3 + H2O + NADP+  (mitochondria)
   Genes: COQ6 or CYP2E1 or CYP4V2
   Evidence: PMID 11012668

6. MAR08006
   (24R)-24,25-dihydroxycalciol + H+ + NADPH + O2 → calcitetrol + H2O + NADP+  (mitochondria) Closed in the default model.

7. RE1309M, EC 3.4.24.16
   (24R)-24,25-dihydroxycalciol + H+ + NADH + O2 → 23S,25,26-trihydroxyvitamin D3 + H2O + NAD+  (mitochondria)
   Genes: CYP24A1
   Evidence: PMID 11012668

8. MAR02134, EC 1.14.13.-
   23S,25,26-trihydroxyvitamin D3 + O2 → 25-hydroxyvitamin D3-26,23-lactol + H2O2  (mitochondria)
   Genes: COQ6 or CYP2E1 or CYP4V2
   Evidence: PMID 11012668

9. MAR02136, EC 1.14.13.-
   25-hydroxyvitamin D3-26,23-lactol + O2 → 25-hydroxyvitamin D3-26,23-lactone + H2O2  (mitochondria)
   Genes: COQ6 or CYP2E1 or CYP4V2
   Evidence: PMID 11012668

10. MAR08008
   calcidiol + H+ + NADPH + O2 → calcitriol + H2O + NADP+  (mitochondria)
   Genes: LRP2 and CUBN and CYP27B1 and GC Closed in the default model.

11. MAR02130, EC 1.14.13.-
   23s,25-dihydroxyvitamin D3 + H2O + NADP+ → calcidiol + H+ + NADPH + O2  (mitochondria)
   Genes: COQ6 or CYP2E1 or CYP4V2
   Evidence: PMID 11012668 Closed in the default model.

12. MAR02132, EC 1.14.13.-
   23s,25-dihydroxyvitamin D3 + H+ + NADH + O2 → 23S,25,26-trihydroxyvitamin D3 + H2O + NAD+  (mitochondria)
   Genes: COQ6 or CYP2E1 or CYP4V2
   Evidence: PMID 11012668 Closed in the default model.

13. MAR07996, EC 1.14.13.15
   H+ + NADPH + O2 + vitamin D2 → 25-hydroxyvitamin D2 + H2O + NADP+  (mitochondria)
   Genes: CYP27A1

14. MAR07999, EC 1.14.13.126
   25-hydroxyvitamin D2 + H+ + NADPH + O2 → 24R,25-dihyoxyvitamin D2 + H2O + NADP+  (mitochondria)
   Genes: CYP24A1

15. MAR08004
   25-hydroxyvitamin D2 + H+ + NADPH + O2 → 1-alpha,25-dihydroxyvitamin D2 + H2O + NADP+  (mitochondria)
   Genes: LRP2 and CUBN and CYP27B1 and GC Closed in the default model.

16. MAR08011
   previtamin D3 → provitamin D3  (cytosol) Closed in the default model.

17. MAR02114
   provitamin D3 → vitamin D3  (cytosol)

18. MAR02115, EC 1.14.13.159
   H+ + NADPH + O2 + vitamin D3 → calcidiol + H2O + NADP+  (cytosol)
   Genes: CYP2R1
   Evidence: PMID 15465040, 7937829

19. MAR02118, EC 1.14.13.13
   calcidiol + H+ + NADPH + O2 → calcitriol + H2O + NADP+  (cytosol)
   Genes: LRP2 and CUBN and CYP27B1 and GC
   Evidence: PMID 11856765, 12855575 Closed in the default model.

20. MAR02129, EC 1.14.13.-
   calcidiol + H+ + NADPH + O2 → 23s,25-dihydroxyvitamin D3 + H2O + NADP+  (cytosol)
   Genes: COQ6 or CYP2E1 or CYP4V2
   Evidence: PMID 11012668

21. MAR02131, EC 1.14.13.-
   23s,25-dihydroxyvitamin D3 + H+ + NADH + O2 → 23S,25,26-trihydroxyvitamin D3 + H2O + NAD+  (cytosol)
   Genes: COQ6 or CYP2E1 or CYP4V2
   Evidence: PMID 11012668

22. MAR02133, EC 1.14.13.-
   23S,25,26-trihydroxyvitamin D3 + O2 → 25-hydroxyvitamin D3-26,23-lactol + H2O2  (cytosol)
   Genes: COQ6 or CYP2E1 or CYP4V2
   Evidence: PMID 11012668

23. MAR02135, EC 1.14.13.-
   25-hydroxyvitamin D3-26,23-lactol + O2 → 25-hydroxyvitamin D3-26,23-lactone + H2O2  (cytosol)
   Genes: COQ6 or CYP2E1 or CYP4V2
   Evidence: PMID 11012668

24. MAR02137, EC 1.14.13.126
   calcidiol + H+ + NADPH + O2 → (24R)-24,25-dihydroxycalciol + H2O + NADP+  (cytosol)
   Genes: CYP24A1
   Evidence: PMID 12466393, 12485911

25. MAR02139, EC 1.14.13.126
   (24R)-24,25-dihydroxycalciol + H+ + NADH + O2 → calcitetrol + H2O + NAD+  (cytosol)
   Genes: CYP24A1

26. MAR02142, EC 1.14.13.-
   calcitetrol + H+ + NADPH + O2 → 24-oxo-1alpha,25-dihydroxyvitamin D3 + 2 H2O + NADP+  (cytosol)
   Genes: COQ6 or CYP2E1 or CYP4V2

27. MAR02144, EC 1.14.13.-
   24-oxo-1alpha,25-dihydroxyvitamin D3 + H+ + NADPH + O2 → 24-oxo-1alpha,23,25-trihydroxyvitamin D3 + H2O + NADP+  (cytosol)
   Genes: COQ6 or CYP2E1 or CYP4V2
   Evidence: PMID 11012668

28. MAR08014
   previtamin D3 → vitamin D3  (cytosol) Closed in the default model.

Genes: CYP2R1, CYP2E1, CYP27A1, LRP2, CUBN, CYP27B1, GC, COQ6, CYP4V2, CYP24A1